Reactions with no subsystem in Staphylococcus aureus (strain Mu3 / ATCC 700698)
Subsystem of Path2Models BMID000000141219, a genome-scale metabolic model of Staphylococcus aureus (strain Mu3 / ATCC 700698). It holds 21 reactions and 41 genes.

1. succinate:acceptor oxidoreductase, EC 1.3.99.1
   AH2 + fumarate(2-) ⇌ succinate(2-) + an oxidized electron acceptor  (intracellular)
   Genes: SAHV_1138 or SAHV_1139 or SAHV_1140

2. R02508, EC 2.5.1.48
   H(+) + succinate(2-) + cystathionine ⇌ L-cysteine zwitterion + O-succinyl-L-homoserinate(1-)  (intracellular)
   Genes: SAHV_0356 or SAHV_0458

3. O3-acetyl-L-serine:thiosulfate 2-amino-2-carboxyethyltransferase (reducing, L-cysteine-forming), EC 2.5.1.47, 2.5.1.49, 4.2.99.8
   H(+) + thioredoxin + trioxidosulfanidosulfate(1-) + O-acetyl-L-serine zwitterion ⇌ thioredoxin disulfide + acetate + L-cysteine zwitterion + HSO(3)(-)  (intracellular)
   Genes: SAHV_0115 or SAHV_0457 or SAHV_0510

4. citrate oxaloacetate-lyase (forming acetate from the pro-S carboxymethyl group of citrate), EC 4.1.3.6
   citrate ⇌ acetate + oxaloacetate  (intracellular)
   Genes: SAHV_1681

5. 2-Propyn-1-al:NAD+ oxidoreductase, EC 1.2.1.3
   H2O + prop-2-ynal + NAD(+) ⇌ 2 H(+) + NADH(2-) + propynoate  (intracellular)
   Genes: SAHV_0166 or SAHV_1905 or SAHV_2106

6. pyruvate:NAD+ 2-oxidoreductase (CoA-acetylating), EC 1.2.1.-, 1.2.1.51, 1.2.4.1, 1.8.1.4, 2.3.1.12
   CoA + pyruvate + NAD(+) ⇌ NADH(2-) + CO(2) + acetyl-CoA(4-)  (intracellular)
   Genes: SAHV_0225 or SAHV_1085 or SAHV_1086 or SAHV_1087 or SAHV_1088 or SAHV_1506

7. Acetyl-CoA:carbon-dioxide ligase (ADP-forming), EC 6.4.1.2
   acetyl-CoA(4-) + Carboxybiotin-carboxyl-carrier protein ⇌ malonyl-CoA(5-) + Holo-[carboxylase]  (intracellular)
   Genes: SAHV_1514 or SAHV_1515 or SAHV_1593 or SAHV_1594 or SAHV_1686 or SAHV_1687

8. biotin-carboxyl-carrier-protein:carbon-dioxide ligase (ADP-forming), EC 6.3.4.14
   ATP + bicarbonate + Holo-[carboxylase] ⇌ Carboxybiotin-carboxyl-carrier protein + ADP + phosphate  (intracellular)
   Genes: SAHV_1514 or SAHV_1593 or SAHV_1515 or SAHV_1594 or SAHV_1686 or SAHV_1687

9. 3-methyl-2-oxobutanoate:[dihydrolipoyllysine-residue (2-methylpropanoyl)transferase] lipoyllysine 2-oxidoreductase (decarboxylating, acceptor-2-methylpropanoylating), EC 1.2.4.4
   H(+) + 3-methyl-2-oxobutanoate + Enzyme N6-(lipoyl)lysine ⇌ CO(2) + [Dihydrolipoyllysine-residue (2-methylpropanoyl)transferase] S-(2-methylpropanoyl)dihydrolipoyllysine  (intracellular)
   Genes: SAHV_1504 or SAHV_1505

10. (S)-3-Methyl-2-oxopentanoate:[dihydrolipoyllysine-residue (2-methylpropanoyl)transferase] lipoyllysine 2-oxidoreductase (decarboxylating, acceptor-2-methylpropanoylating), EC 1.2.4.4
   H(+) + (S)-3-methyl-2-oxovalerate + Enzyme N6-(lipoyl)lysine ⇌ CO(2) + [Dihydrolipoyllysine-residue (2-methylpropanoyl)transferase] S-(2-methylbutanoyl)dihydrolipoyllysine  (intracellular)
   Genes: SAHV_1504 or SAHV_1505

11. 4-methyl-2-oxopentanoate:[dihydrolipoyllysine-residue (2-methylpropanoyl)transferase] lipoyllysine 2-oxidoreductase (decarboxylating, acceptor-2-methylpropanoylating), EC 1.2.4.4
   H(+) + 4-methyl-2-oxopentanoate + Enzyme N6-(lipoyl)lysine ⇌ CO(2) + [Dihydrolipoyllysine-residue (2-methylpropanoyl)transferase] S-(3-methylbutanoyl)dihydrolipoyllysine  (intracellular)
   Genes: SAHV_1504 or SAHV_1505

12. 2-Oxoglutarate dehydrogenase complex, EC 1.2.1.52, 1.2.4.2, 1.8.1.4, 2.3.1.61
   CoA + 2-oxoglutarate + NAD(+) ⇌ NADH(2-) + CO(2) + succinyl-CoA(5-)  (intracellular)
   Genes: SAHV_1088 or SAHV_1279 or SAHV_1280 or SAHV_1400 or SAHV_1401 or SAHV_1506

13. 2-oxoglutarate:[dihydrolipoyllysine-residue succinyltransferase]-lipoyllysine 2-oxidoreductase (decarboxylating, acceptor-succinylating), EC 1.2.4.2
   2 H(+) + 2-oxoglutarate + Enzyme N6-(lipoyl)lysine ⇌ CO(2) + [Dihydrolipoyllysine-residue succinyltransferase] S-succinyldihydrolipoyllysine  (intracellular)
   Genes: SAHV_1088 or SAHV_1279 or SAHV_1280 or SAHV_1400 or SAHV_1401 or SAHV_1506

14. R09094
   H(+) + formate ⇌ CO(2) + H2  (intracellular)
   Genes: SAHV_0176 or SAHV_2293

15. RXN-13158.c, EC 1.1.1.85
   NAD(+) + (2R,3S)-3-isopropylmalate(2-) ⇌ NADH(2-) + CO(2) + 4-methyl-2-oxopentanoate  (intracellular)
   Genes: SAHV_2043

16. methanol:hydrogen-peroxide oxidoreductase, EC 1.11.1.21, 1.11.1.6, 1.11.1.7
   2 H2O + formaldehyde ⇌ methanol + hydrogen peroxide  (intracellular)
   Genes: SAHV_1323

17. Cystathionine L-homocysteine-lyase (deaminating), EC 4.4.1.8
   H2O + cystathionine ⇌ homocysteine zwitterion + NH4(+) + pyruvate  (intracellular)
   Genes: SAHV_0355

18. 2-Acetolactate pyruvate-lyase (carboxylating), EC 2.2.1.6
   pyruvate + 2-Hydroxyethyl-ThPP ⇌ H(+) + 2-acetyllactate + Thiamine diphosphate  (intracellular)
   Genes: SAHV_2039 or SAHV_2040 or SAHV_2191

19. citrate hydroxymutase, EC 4.2.1.3
   isocitrate(3-) ⇌ citrate  (intracellular)
   Genes: SAHV_1338

20. 3-isopropylmalate dehydratase, EC 4.2.1.33
   (2S)-2-isopropylmalate(2-) ⇌ (2R,3S)-3-isopropylmalate(2-)  (intracellular)
   Genes: SAHV_2044 or SAHV_2045

21. BIOMASS_REACTION
   glycine + L-tyrosine zwitterion + L-aspartate(1-) + L-lysinium(1+) + L-threonine zwitterion + L-isoleucine zwitterion + L-leucine zwitterion + L-valine zwitterion + L-argininium(1+) + L-asparagine zwitterion + glutamate(1-) + L-glutamine zwitterion + L-proline + L-histidine zwitterion + L-alanine zwitterion + L-serine + L-cysteine zwitterion + L-methionine zwitterion + L-phenylalanine + L-tryptophan zwitterion + AMP + GMP(3-) + CMP + UMP(2-) + dAMP + dGMP(2-) + dCMP(2-) + dTMP + glycogen + ATP → ADP + phosphate + biomass  (biomass)